One subsystem of AGORA2 Escherichia coli P0302308 10, a genome-scale metabolic model of Escherichia coli P0302308 10, version 2.01: 14 reactions and 13 genes.

1. 3,4-Dihydroxy-2-butanone-4-phosphate synthase, EC 4.1.99.12
   D-ribulose 5-phosphate(2-) => 3,4-dihydroxy-2-butanone 4-phosphate + Formate + H+  (cytosol)
   Genes: 1116158.3.3348_6.peg
   MetaNetX MNXR26412

2. riboflavin synthase, EC 2.5.1.9
   4-(1-D-Ribitylamino)-5-aminouracil + 3,4-dihydroxy-2-butanone 4-phosphate => 6,7-Dimethyl-8-(1-D-ribityl)lumazine + 2 H2O + phosphate  (cytosol)
   Genes: 1116158.3.476_8.peg
   MetaNetX MNXR82301

3. riboflavin synthase, EC 2.5.1.9
   2 6,7-Dimethyl-8-(1-D-ribityl)lumazine => 4-(1-D-Ribitylamino)-5-aminouracil + Riboflavin  (cytosol)
   Genes: 1116158.3.1806_10.peg
   MetaNetX MNXR84099

4. Riboflavin Kinase, EC 2.7.1.26
   ATP + Riboflavin => ADP + FMN + H+  (cytosol)
   Genes: 1116158.3.16_19_17.peg
   KEGG R00549; MetaNetX MNXR103429

5. FMN Adenylyltransferase, EC 2.7.7.2
   ATP + FMN + H+ => FAD + Diphosphate  (cytosol)
   Genes: 1116158.3.16_19_17.peg
   Rhea 17240; KEGG R00161; MetaNetX MNXR95501

6. FMN reductase, EC 1.5.1.29
   FMN + H+ + NADH => Reduced FMN + NAD+  (cytosol)
   Genes: ECP030230810_RS19005
   MetaNetX MNXR69003

7. diaminohydroxyphosphoribosylaminopryrimidine deaminase (25drapp), EC 3.5.4.26
   2,5-Diamino-6-(ribosylamino)-4-(3H)-pyrimidinone 5-phosphate + H2O + H+ => 5-Amino-6-(5-phosphoribosylamino)uracil + Ammonium  (cytosol)
   Genes: 1116158.3.475_2_5.peg

8. 5-amino-6-(5-phosphoribosylamino)uracil reductase, EC 1.1.1.193
   5-Amino-6-(5-phosphoribosylamino)uracil + H+ + NADPH => 5-Amino-6-(5-phosphoribitylamino)uracil + NADP+  (cytosol)
   Genes: 1116158.3.475_2_5.peg
   MetaNetX MNXR745

9. pyrimidine phosphatase, EC 3.1.3.-
   5-Amino-6-(5-phosphoribitylamino)uracil + H2O => 4-(1-D-Ribitylamino)-5-aminouracil + phosphate  (cytosol)
   MetaNetX MNXR4352

10. Ferroxidase, EC 1.16.3.1
   4 Fe2+ + 4 H+ + O2 => 4 Fe3+ + 2 H2O  (cytosol)
   Genes: ECP030230810_RS19955
   MetaNetX MNXR2250

11. GTP cyclohydrolase II, EC 3.5.4.25
   GTP + 3 H2O => 2,5-Diamino-6-hydroxy-4-(5-phosphoribosylamino)-pyrimidine + Formate + 2 H+ + Diphosphate  (cytosol)
   Genes: 1116158.3.1433.peg
   MetaNetX MNXR2835

12. diaminohydroxyphosphoribosylaminopyrimidine deaminase, EC 3.5.4.26
   2,5-Diamino-6-hydroxy-4-(5-phosphoribosylamino)-pyrimidine + H2O + H+ => 5-Amino-6-(5-phosphoribosylamino)uracil + Ammonium  (cytosol)
   Genes: ECP030230810_RS21985 and ECP030230810_RS21985
   MetaNetX MNXR82287

13. GTP diphosphokinase, EC 2.7.6.5
   ATP + GTP => AMP + Guanosine 3-diphosphate 5-triphosphate + H+  (cytosol)
   Genes: ECP030230810_RS10190 or ECP030230810_RS05555
   MetaNetX MNXR69192

14. 5-Nucleotidase (dTMP), EC 3.1.3.35, 3.1.3.5, 3.1.3.89
   H2O + NMN => phosphate + N-Ribosylnicotinamide  (cytosol)
   Genes: ECP030230810_RS21640 or ECP030230810_RS03550
   MetaNetX MNXR15016

Genes: 1116158.3.475_2_5.peg, 1116158.3.3348_6.peg, ECP030230810_RS21985, ECP030230810_RS19955, 1116158.3.16_19_17.peg, ECP030230810_RS19005, 1116158.3.1433.peg, ECP030230810_RS10190, ECP030230810_RS05555, ECP030230810_RS21640, ECP030230810_RS03550, 1116158.3.476_8.peg, 1116158.3.1806_10.peg

Subsystem: Vitamin B2 metabolism